One subsystem of AGORA2 Lactococcus lactis subsp cremoris A76, a genome-scale metabolic model of Lactococcus lactis subsp cremoris A76, version 2.01: 98 reactions and 5 genes.
Reactions are grouped by the subsystem they have in other AGORA2 strains.

reaction | equation | compartment | EC | gene rule | PMID
2-methylpropionyl-ACPmalonyl-[acyl-carrier-protein] C-acyltransferase (decarboxylating) | 2-methylpropionyl-ACP,isobutyryl-ACP + H+ + Malonyl-[acyl-carrier protein] => 4-methyl-3-oxo-pentanoyl-ACP + acyl carrier protein + CO2 | cytoplasm | 2.3.1.41 | LLH_RS08475 and LLH_RS08455 | -
4-methyl-3-oxo-pentanoyl-ACPNADP+ oxidoreductase | 4-methyl-3-oxo-pentanoyl-ACP + H+ + NADPH <=> 4-methyl-3-hydroxy-pentanoyl-ACP + NADP+ | cytoplasm | 1.1.1.100 | LLH_RS07045 or LLH_RS08460 | -
3-methylbutanoyl-ACPmalonyl-[acyl-carrier-protein] C-acyltransferase (decarboxylating) | 3-methylbutanoyl-ACP,isovaleryl-ACP + H+ + Malonyl-[acyl-carrier protein] => 5-methyl-3-oxo-hexanoyl-ACP + acyl carrier protein + CO2 | cytoplasm | 2.3.1.41 | LLH_RS08455 and LLH_RS08475 | -
5-methyl-3-oxo-hexanoyl-ACPNADP+ oxidoreductase | 5-methyl-3-oxo-hexanoyl-ACP + H+ + NADPH <=> 5-methyl-3-hydroxy-hexanoyl-ACP + NADP+ | cytoplasm | 1.1.1.100 | LLH_RS08460 or LLH_RS07045 | -
5-methyl-3-hydroxy-hexanoyl-ACP hydro-lyase | 5-methyl-3-hydroxy-hexanoyl-ACP => 5-methyl-trans-hex-2-enoyl-ACP + H2O | cytoplasm | 4.2.1.59 | - | -
5-methyl-trans-hex-2-enoyl-ACPNAD+ oxidoreductase (A-specific) | 5-methyl-trans-hex-2-enoyl-ACP + H+ + NADH => 5-methyl-hexanoyl-ACP + NAD+ | cytoplasm | 1.3.1.9 | LLH_RS09570 | -
5-methyl-hexanoyl-ACPmalonyl-[acyl-carrier-protein] C-acyltransferase (decarboxylating) | 5-methyl-hexanoyl-ACP + H+ + Malonyl-[acyl-carrier protein] => 7-methyl-3-oxo-octanoyl-ACP + acyl carrier protein + CO2 | cytoplasm | 2.3.1.41 | LLH_RS08455 and LLH_RS08475 | -
7-methyl-3-oxo-octanoyl-ACPNADP+ oxidoreductase | 7-methyl-3-oxo-octanoyl-ACP + H+ + NADPH <=> 7-methyl-3-hydroxy-octanoyl-ACP + NADP+ | cytoplasm | 1.1.1.100 | LLH_RS07045 or LLH_RS08460 | -
7-methyl-3-hydroxy-octanoyl-ACP hydro-lyase | 7-methyl-3-hydroxy-octanoyl-ACP => 7-methyl-trans-oct-2-enoyl-ACP + H2O | cytoplasm | 4.2.1.59 | - | -
7-methyl-trans-oct-2-enoyl-ACPNAD+ oxidoreductase (A-specific) | 7-methyl-trans-oct-2-enoyl-ACP + H+ + NADH => 7-methyl-octanoyl-ACP + NAD+ | cytoplasm | 1.3.1.9 | LLH_RS09570 | -
7-methyl-octanoyl-ACPmalonyl-[acyl-carrier-protein] C-acyltransferase (decarboxylating) | 7-methyl-octanoyl-ACP + H+ + Malonyl-[acyl-carrier protein] => 9-methyl-3-oxo-decanoyl-ACP + acyl carrier protein + CO2 | cytoplasm | 2.3.1.41 | LLH_RS08475 and LLH_RS08455 | -
9-methyl-3-oxo-decanoyl-ACPNADP+ oxidoreductase | 9-methyl-3-oxo-decanoyl-ACP + H+ + NADPH <=> 9-methyl-3-hydroxy-decanoyl-ACP + NADP+ | cytoplasm | 1.1.1.100 | LLH_RS07045 or LLH_RS08460 | -
9-methyl-3-hydroxy-decanoyl-ACP hydro-lyase | 9-methyl-3-hydroxy-decanoyl-ACP => 9-methyl-trans-dec-2-enoyl-ACP + H2O | cytoplasm | 4.2.1.59 | - | -
9-methyl-trans-dec-2-enoyl-ACPNAD+ oxidoreductase (A-specific) | 9-methyl-trans-dec-2-enoyl-ACP + H+ + NADH => 9-methyl-decanoyl-ACP + NAD+ | cytoplasm | 1.3.1.9 | LLH_RS09570 | -
9-methyl-decanoyl-ACPmalonyl-[acyl-carrier-protein] C-acyltransferase (decarboxylating) | 9-methyl-decanoyl-ACP + H+ + Malonyl-[acyl-carrier protein] => 11-methyl-3-oxo-dodecanoyl-ACP + acyl carrier protein + CO2 | cytoplasm | 2.3.1.41 | LLH_RS08455 and LLH_RS08475 | -
11-methyl-3-oxo-dodecanoyl-ACPNADP+ oxidoreductase | 11-methyl-3-oxo-dodecanoyl-ACP + H+ + NADPH <=> 11-methyl-3-hydroxy-dodecanoyl-ACP + NADP+ | cytoplasm | 1.1.1.100 | LLH_RS08460 or LLH_RS07045 | -
11-methyl-3-hydroxy-dodecanoyl-ACP hydro-lyase | 11-methyl-3-hydroxy-dodecanoyl-ACP => 11-methyl-trans-dodec-2-enoyl-ACP + H2O | cytoplasm | 4.2.1.59 | - | -
11-methyl-trans-dodec-2-enoyl-ACPNAD+ oxidoreductase (A-specific) | 11-methyl-trans-dodec-2-enoyl-ACP + H+ + NADH => 11-methyl-dodecanoyl-ACP + NAD+ | cytoplasm | 1.3.1.9 | LLH_RS09570 | -
11-methyl-dodecanoyl-ACPmalonyl-[acyl-carrier-protein] C-acyltransferase (decarboxylating) | 11-methyl-dodecanoyl-ACP + H+ + Malonyl-[acyl-carrier protein] => 13-methyl-3-oxo-tetra-decanoyl-ACP + acyl carrier protein + CO2 | cytoplasm | 2.3.1.41 | LLH_RS08475 and LLH_RS08455 | -
13-methyl-3-oxo-tetra-decanoyl-ACPNADP+ oxidoreductase | 13-methyl-3-oxo-tetra-decanoyl-ACP + H+ + NADPH <=> 13-methyl-3-hydroxy-tetra-decanoyl-ACP + NADP+ | cytoplasm | 1.1.1.100 | LLH_RS08460 or LLH_RS07045 | -
13-methyl-3-hydroxy-tetra-decanoyl-ACP hydro-lyase | 13-methyl-3-hydroxy-tetra-decanoyl-ACP => 13-methyl-trans-tetra-dec-2-enoyl-ACP + H2O | cytoplasm | 4.2.1.59 | - | -
13-methyl-trans-tetra-dec-2-enoyl-ACPNAD+ oxidoreductase (A-specific) | 13-methyl-trans-tetra-dec-2-enoyl-ACP + H+ + NADH => 13-methyl-tetra-decanoyl-ACP + NAD+ | cytoplasm | 1.3.1.9 | LLH_RS09570 | -
13-methyl-tetra-decanoyl-ACPmalonyl-[acyl-carrier-protein] C-acyltransferase (decarboxylating) | 13-methyl-tetra-decanoyl-ACP + H+ + Malonyl-[acyl-carrier protein] => 15-methyl-3-oxo-hexa-decanoyl-ACP + acyl carrier protein + CO2 | cytoplasm | 2.3.1.41 | LLH_RS08455 and LLH_RS08475 | -
15-methyl-3-oxo-hexa-decanoyl-ACPNADP+ oxidoreductase | 15-methyl-3-oxo-hexa-decanoyl-ACP + H+ + NADPH <=> 15-methyl-3-hydroxy-hexa-decanoyl-ACP + NADP+ | cytoplasm | 1.1.1.100 | LLH_RS07045 or LLH_RS08460 | -
15-methyl-3-hydroxy-hexa-decanoyl-ACP hydro-lyase | 15-methyl-3-hydroxy-hexa-decanoyl-ACP => 15-methyl-trans-hexa-dec-2-enoyl-ACP + H2O | cytoplasm | 4.2.1.59 | - | -
15-methyl-trans-hexa-dec-2-enoyl-ACPNAD+ oxidoreductase (A-specific) | 15-methyl-trans-hexa-dec-2-enoyl-ACP + H+ + NADH => 15-methyl-hexa-decanoyl-ACP + NAD+ | cytoplasm | 1.3.1.9 | LLH_RS09570 | -
4-methyl-3-oxo-hexanoyl-ACPmalonyl-[acyl-carrier-protein] C-acyltransferase (decarboxylating) | 2-methylbutanoyl-ACP,2-methylbutyryl-ACP + H+ + Malonyl-[acyl-carrier protein] => 4-methyl-3-oxo-hexanoyl-ACP + acyl carrier protein + CO2 | cytoplasm | 2.3.1.41 | LLH_RS08455 and LLH_RS08475 | -
4-methyl-3-oxo-hexanoyl-ACPNADP+ oxidoreductase | 4-methyl-3-oxo-hexanoyl-ACP + H+ + NADPH <=> 4-methyl-3-hydroxy-hexanoyl-ACP + NADP+ | cytoplasm | 1.1.1.100 | LLH_RS07045 or LLH_RS08460 | -
4-methyl-3-hydroxy-hexanoyl-ACP hydro-lyase | 4-methyl-3-hydroxy-hexanoyl-ACP => 4-methyl-trans-hex-2-enoyl-ACP + H2O | cytoplasm | 4.2.1.59 | - | -
4-methyl-trans-hex-2-enoyl-ACPNAD+ oxidoreductase (A-specific) | 4-methyl-trans-hex-2-enoyl-ACP + H+ + NADH => 4-methyl-hexanoyl-ACP + NAD+ | cytoplasm | 1.3.1.9 | LLH_RS09570 | -
4-methyl-hexanoyl-ACPmalonyl-[acyl-carrier-protein] C-acyltransferase (decarboxylating) | 4-methyl-hexanoyl-ACP + H+ + Malonyl-[acyl-carrier protein] => 6-methyl-3-oxo-octanoyl-ACP + acyl carrier protein + CO2 | cytoplasm | 2.3.1.41 | LLH_RS08455 and LLH_RS08475 | -
6-methyl-3-oxo-octanoyl-ACPNADP+ oxidoreductase | 6-methyl-3-oxo-octanoyl-ACP + H+ + NADPH <=> 6-methyl-3-hydroxy-octanoyl-ACP + NADP+ | cytoplasm | 1.1.1.100 | LLH_RS08460 or LLH_RS07045 | -
6-methyl-3-hydroxy-octanoyl-ACP hydro-lyase | 6-methyl-3-hydroxy-octanoyl-ACP => 6-methyl-trans-oct-2-enoyl-ACP + H2O | cytoplasm | 4.2.1.59 | - | -
6-methyl-trans-oct-2-enoyl-ACPNAD+ oxidoreductase (A-specific) | 6-methyl-trans-oct-2-enoyl-ACP + H+ + NADH => 6-methyl-octanoyl-ACP + NAD+ | cytoplasm | 1.3.1.9 | LLH_RS09570 | -
6-methyl-octanoyl-ACPmalonyl-[acyl-carrier-protein] C-acyltransferase (decarboxylating) | 6-methyl-octanoyl-ACP + H+ + Malonyl-[acyl-carrier protein] => 8-methyl-3-oxo-decanoyl-ACP + acyl carrier protein + CO2 | cytoplasm | 2.3.1.41 | LLH_RS08455 and LLH_RS08475 | -
8-methyl-3-oxo-decanoyl-ACPNADP+ oxidoreductase | 8-methyl-3-oxo-decanoyl-ACP + H+ + NADPH <=> 8-methyl-3-hydroxy-decanoyl-ACP + NADP+ | cytoplasm | 1.1.1.100 | LLH_RS07045 or LLH_RS08460 | -
8-methyl-3-hydroxy-decanoyl-ACP hydro-lyase | 8-methyl-3-hydroxy-decanoyl-ACP => 8-methyl-trans-dec-2-enoyl-ACP + H2O | cytoplasm | 4.2.1.59 | - | -
8-methyl-trans-dec-2-enoyl-ACPNAD+ oxidoreductase (A-specific) | 8-methyl-trans-dec-2-enoyl-ACP + H+ + NADH => 8-methyl-decanoyl-ACP + NAD+ | cytoplasm | 1.3.1.9 | LLH_RS09570 | -
8-methyl-decanoyl-ACPmalonyl-[acyl-carrier-protein] C-acyltransferase (decarboxylating) | 8-methyl-decanoyl-ACP + H+ + Malonyl-[acyl-carrier protein] => 10-methyl-3-oxo-dodecanoyl-ACP + acyl carrier protein + CO2 | cytoplasm | 2.3.1.41 | LLH_RS08475 and LLH_RS08455 | -
10-methyl-3-oxo-dodecanoyl-ACPNADP+ oxidoreductase | 10-methyl-3-oxo-dodecanoyl-ACP + H+ + NADPH <=> 10-methyl-3-hydroxy-dodecanoyl-ACP + NADP+ | cytoplasm | 1.1.1.100 | LLH_RS07045 or LLH_RS08460 | -
10-methyl-3-hydroxy-dodecanoyl-ACP hydro-lyase | 10-methyl-3-hydroxy-dodecanoyl-ACP => 10-methyl-trans-dodec-2-enoyl-ACP + H2O | cytoplasm | 4.2.1.59 | - | -
10-methyl-trans-dodec-2-enoyl-ACPNAD+ oxidoreductase (A-specific) | 10-methyl-trans-dodec-2-enoyl-ACP + H+ + NADH => 10-methyl-dodecanoyl-ACP + NAD+ | cytoplasm | 1.3.1.9 | LLH_RS09570 | -
10-methyl-dodecanoyl-ACPmalonyl-[acyl-carrier-protein] C-acyltransferase (decarboxylating) | 10-methyl-dodecanoyl-ACP + H+ + Malonyl-[acyl-carrier protein] => 12-methyl-3-oxo-tetra-decanoyl-ACP + acyl carrier protein + CO2 | cytoplasm | 2.3.1.41 | LLH_RS08455 and LLH_RS08475 | -
12-methyl-3-oxo-tetra-decanoyl-ACPNADP+ oxidoreductase | 12-methyl-3-oxo-tetra-decanoyl-ACP + H+ + NADPH <=> 12-methyl-3-hydroxy-tetra-decanoyl-ACP + NADP+ | cytoplasm | 1.1.1.100 | LLH_RS08460 or LLH_RS07045 | -
12-methyl-3-hydroxy-tetra-decanoyl-ACP hydro-lyase | 12-methyl-3-hydroxy-tetra-decanoyl-ACP => 12-methyl-trans-tetra-dec-2-enoyl-ACP + H2O | cytoplasm | 4.2.1.59 | - | -
12-methyl-trans-tetra-dec-2-enoyl-ACPNAD+ oxidoreductase (A-specific) | 12-methyl-trans-tetra-dec-2-enoyl-ACP + H+ + NADH => 12-methyl-tetra-decanoyl-ACP + NAD+ | cytoplasm | 1.3.1.9 | LLH_RS09570 | -
12-methyl-tetra-decanoyl-ACPmalonyl-[acyl-carrier-protein] C-acyltransferase (decarboxylating) | 12-methyl-tetra-decanoyl-ACP + H+ + Malonyl-[acyl-carrier protein] => 14-methyl-3-oxo-hexa-decanoyl-ACP + acyl carrier protein + CO2 | cytoplasm | 2.3.1.41 | LLH_RS08455 and LLH_RS08475 | -
14-methyl-3-oxo-hexa-decanoyl-ACPNADP+ oxidoreductase | 14-methyl-3-oxo-hexa-decanoyl-ACP + H+ + NADPH <=> 14-methyl-3-hydroxy-hexa-decanoyl-ACP + NADP+ | cytoplasm | 1.1.1.100 | LLH_RS08460 or LLH_RS07045 | -
14-methyl-3-hydroxy-hexa-decanoyl-ACP hydro-lyase | 14-methyl-3-hydroxy-hexa-decanoyl-ACP => 14-methyl-trans-hexa-dec-2-enoyl-ACP + H2O | cytoplasm | 4.2.1.59 | - | -
14-methyl-trans-hexa-dec-2-enoyl-ACPNAD+ oxidoreductase (A-specific) | 14-methyl-trans-hexa-dec-2-enoyl-ACP + H+ + NADH => 14-methyl-hexa-decanoyl-ACP + NAD+ | cytoplasm | 1.3.1.9 | LLH_RS09570 | -
10-methyl-trans-undec-2-enoyl-ACPNAD+ oxidoreductase (A-specific) | 10-methyl-trans-undec-2-enoyl-ACP + H+ + NADH => 10-methyl-undecanoyl-ACP + NAD+ | cytoplasm | 1.3.1.9 | LLH_RS09570 | -
10-methyl-undecanoyl-ACPmalonyl-[acyl-carrier-protein] C-acyltransferase (decarboxylating) | 10-methyl-undecanoyl-ACP + H+ + Malonyl-[acyl-carrier protein] => 12-methyl-3-oxo-tridecanoyl-ACP + acyl carrier protein + CO2 | cytoplasm | 2.3.1.41 | LLH_RS08475 and LLH_RS08455 | -
12-methyl-3-oxo-tridecanoyl-ACPNADP+ oxidoreductase | 12-methyl-3-oxo-tridecanoyl-ACP + H+ + NADPH <=> 12-methyl-3-hydroxy-tridecanoyl-ACP + NADP+ | cytoplasm | 1.1.1.100 | LLH_RS07045 or LLH_RS08460 | -
12-methyl-trans-tridec-2-enoyl-ACPNAD+ oxidoreductase (A-specific) | 12-methyl-trans-tridec-2-enoyl-ACP + H+ + NADH => 12-methyl-tridecanoyl-ACP + NAD+ | cytoplasm | 1.3.1.9 | LLH_RS09570 | -
12-methyl-tridecanoyl-ACPmalonyl-[acyl-carrier-protein] C-acyltransferase (decarboxylating) | 12-methyl-tridecanoyl-ACP + H+ + Malonyl-[acyl-carrier protein] => 14-methyl-3-oxo-pentadecanoyl-ACP + acyl carrier protein + CO2 | cytoplasm | 2.3.1.41 | LLH_RS08455 and LLH_RS08475 | -
14-methyl-3-oxo-pentadecanoyl-ACPNADP+ oxidoreductase | 14-methyl-3-oxo-pentadecanoyl-ACP + H+ + NADPH <=> 14-methyl-3-hydroxy-pentadecanoyl-ACP + NADP+ | cytoplasm | 1.1.1.100 | LLH_RS08460 or LLH_RS07045 | -
14-methyl-trans-pentadec-2-enoyl-ACPNAD+ oxidoreductase (A-specific) | 14-methyl-trans-pentadec-2-enoyl-ACP + H+ + NADH => 14-methyl-pentadecanoyl-ACP + NAD+ | cytoplasm | 1.3.1.9 | LLH_RS09570 | -
4-methyl-trans-pent-2-enoyl-ACPNAD+ oxidoreductase (A-specific) | 4-methyl-trans-pent-2-enoyl-ACP + H+ + NADH => 4-methyl-pentanoyl-ACP + NAD+ | cytoplasm | 1.3.1.9 | LLH_RS09570 | -
4-methyl-pentanoyl-ACPmalonyl-[acyl-carrier-protein] C-acyltransferase (decarboxylating) | 4-methyl-pentanoyl-ACP + H+ + Malonyl-[acyl-carrier protein] => 6-methyl-3-oxo-heptanoyl-ACP + acyl carrier protein + CO2 | cytoplasm | 2.3.1.41 | LLH_RS08475 and LLH_RS08455 | -
6-methyl-3-oxo-heptanoyl-ACPNADP+ oxidoreductase | 6-methyl-3-oxo-heptanoyl-ACP + H+ + NADPH <=> 6-methyl-3-hydroxy-heptanoyl-ACP + NADP+ | cytoplasm | 1.1.1.100 | LLH_RS08460 or LLH_RS07045 | -
6-methyl-trans-hept-2-enoyl-ACPNAD+ oxidoreductase (A-specific) | 6-methyl-trans-hept-2-enoyl-ACP + H+ + NADH => 6-methyl-heptanoyl-ACP + NAD+ | cytoplasm | 1.3.1.9 | LLH_RS09570 | -
6-methyl-heptanoyl-ACPmalonyl-[acyl-carrier-protein] C-acyltransferase (decarboxylating) | 6-methyl-heptanoyl-ACP + H+ + Malonyl-[acyl-carrier protein] => 8-methyl-3-oxo-nonanoyl-ACP + acyl carrier protein + CO2 | cytoplasm | 2.3.1.41 | LLH_RS08455 and LLH_RS08475 | -
8-methyl-3-oxo-nonanoyl-ACPNADP+ oxidoreductase | 8-methyl-3-oxo-nonanoyl-ACP + H+ + NADPH <=> 8-methyl-3-hydroxy-nonanoyl-ACP + NADP+ | cytoplasm | 1.1.1.100 | LLH_RS07045 or LLH_RS08460 | -
8-methyl-trans-non-2-enoyl-ACPNAD+ oxidoreductase (A-specific) | 8-methyl-trans-non-2-enoyl-ACP + H+ + NADH => 8-methyl-nonanoyl-ACP + NAD+ | cytoplasm | 1.3.1.9 | LLH_RS09570 | -
8-methyl-nonanoyl-ACPmalonyl-[acyl-carrier-protein] C-acyltransferase (decarboxylating) | 8-methyl-nonanoyl-ACP + H+ + Malonyl-[acyl-carrier protein] => 10-methyl-3-oxo-undecanoyl-ACP + acyl carrier protein + CO2 | cytoplasm | 2.3.1.41 | LLH_RS08475 and LLH_RS08455 | -
10-methyl-3-oxo-undecanoyl-ACPNADP+ oxidoreductase | 10-methyl-3-oxo-undecanoyl-ACP + H+ + NADPH <=> 10-methyl-3-hydroxy-undecanoyl-ACP + NADP+ | cytoplasm | 1.1.1.100 | LLH_RS07045 or LLH_RS08460 | -
beta-ketoacyl-ACP synthase | Acetyl-ACP + H+ + Malonyl-[acyl-carrier protein] => acyl carrier protein + Acetoacetyl-ACP + CO2 | cytoplasm | 2.3.1.41 | LLH_RS08475 and LLH_RS08455 | -
3-oxoacyl-[acyl-carrier-protein] reductase (n-C4:0) | Acetoacetyl-ACP + H+ + NADPH <=> (3R)-3-Hydroxyacyl-[acyl-carrier protein] + NADP+ | cytoplasm | 1.1.1.100 | LLH_RS08460 or LLH_RS07045 | -
3-hydroxyacyl-[acyl-carrier-protein] dehydratase (n-C4:0) | (3R)-3-Hydroxyacyl-[acyl-carrier protein] => But-2-enoyl-[acyl-carrier protein] + H2O | cytoplasm | 4.2.1.59 | - | -
enoyl-[acyl-carrier-protein] reductase (NADH) (n-C4:0) | But-2-enoyl-[acyl-carrier protein] + H+ + NADH => Butyryl-ACP (n-C4:0ACP) + NAD+ | cytoplasm | 1.3.1.9 | LLH_RS09570 | -
3-oxoacyl-[acyl-carrier-protein] synthase (n-C6:0) | Butyryl-ACP (n-C4:0ACP) + H+ + Malonyl-[acyl-carrier protein] => 3-Oxohexanoyl-[acyl-carrier protein] + acyl carrier protein + CO2 | cytoplasm | 2.3.1.41 | LLH_RS08455 and LLH_RS08475 | -
3-oxoacyl-[acyl-carrier-protein] reductase (n-C6:0) | 3-Oxohexanoyl-[acyl-carrier protein] + H+ + NADPH <=> (R)-3-Hydroxyhexanoyl-[acyl-carrier protein] + NADP+ | cytoplasm | 1.1.1.100 | LLH_RS08460 or LLH_RS07045 | -
3-hydroxyacyl-[acyl-carrier-protein] dehydratase (n-C6:0) | (R)-3-Hydroxyhexanoyl-[acyl-carrier protein] => H2O + trans-Hex-2-enoyl-[acyl-carrier protein] | cytoplasm | 4.2.1.59 | - | -
enoyl-[acyl-carrier-protein] reductase (NADH) (n-C6:0) | H+ + NADH + trans-Hex-2-enoyl-[acyl-carrier protein] => Hexanoyl-ACP (n-C6:0ACP) + NAD+ | cytoplasm | 1.3.1.9 | LLH_RS09570 | -
3-oxoacyl-[acyl-carrier-protein] synthase (n-C8:0) | H+ + Hexanoyl-ACP (n-C6:0ACP) + Malonyl-[acyl-carrier protein] => 3-Oxooctanoyl-[acyl-carrier protein] + acyl carrier protein + CO2 | cytoplasm | 2.3.1.41 | LLH_RS08475 and LLH_RS08455 | -
3-oxoacyl-[acyl-carrier-protein] reductase (n-C8:0) | 3-Oxooctanoyl-[acyl-carrier protein] + H+ + NADPH <=> (R)-3-Hydroxyoctanoyl-[acyl-carrier protein] + NADP+ | cytoplasm | 1.1.1.100 | LLH_RS07045 or LLH_RS08460 | -
3-hydroxyacyl-[acyl-carrier-protein] dehydratase (n-C8:0) | (R)-3-Hydroxyoctanoyl-[acyl-carrier protein] => H2O + trans-Oct-2-enoyl-[acyl-carrier protein] | cytoplasm | 4.2.1.59 | - | -
enoyl-[acyl-carrier-protein] reductase (NADH) (n-C8:0) | H+ + NADH + trans-Oct-2-enoyl-[acyl-carrier protein] => NAD+ + Octanoyl-ACP (n-C8:0ACP) | cytoplasm | 1.3.1.9 | LLH_RS09570 | -
3-oxoacyl-[acyl-carrier-protein] synthase (n-C10:0) | H+ + Malonyl-[acyl-carrier protein] + Octanoyl-ACP (n-C8:0ACP) => 3-Oxodecanoyl-[acyl-carrier protein] + acyl carrier protein + CO2 | cytoplasm | 2.3.1.41 | LLH_RS08455 and LLH_RS08475 | -
3-oxoacyl-[acyl-carrier-protein] reductase (n-C10:0) | 3-Oxodecanoyl-[acyl-carrier protein] + H+ + NADPH <=> (R)-3-Hydroxydecanoyl-[acyl-carrier protein] + NADP+ | cytoplasm | 1.1.1.100 | LLH_RS08460 or LLH_RS07045 | -
3-hydroxyacyl-[acyl-carrier-protein] dehydratase (n-C10:0) | (R)-3-Hydroxydecanoyl-[acyl-carrier protein] => H2O + trans-Dec-2-enoyl-[acyl-carrier protein] | cytoplasm | 4.2.1.59 | - | -
enoyl-[acyl-carrier-protein] reductase (NADH) (n-C10:0) | H+ + NADH + trans-Dec-2-enoyl-[acyl-carrier protein] => Decanoyl-ACP (n-C10:0ACP) + NAD+ | cytoplasm | 1.3.1.9 | LLH_RS09570 | -
3-oxoacyl-[acyl-carrier-protein] synthase (n-C12:0) | Decanoyl-ACP (n-C10:0ACP) + H+ + Malonyl-[acyl-carrier protein] => 3-Oxododecanoyl-[acyl-carrier protein] + acyl carrier protein + CO2 | cytoplasm | 2.3.1.41 | LLH_RS08475 and LLH_RS08455 | -
3-oxoacyl-[acyl-carrier-protein] reductase (n-C12:0) | 3-Oxododecanoyl-[acyl-carrier protein] + H+ + NADPH <=> (R)-3-Hydroxydodecanoyl-[acyl-carrier protein] + NADP+ | cytoplasm | 1.1.1.100 | LLH_RS08460 or LLH_RS07045 | -
3-hydroxyacyl-[acyl-carrier-protein] dehydratase (n-C12:0) | (R)-3-Hydroxydodecanoyl-[acyl-carrier protein] => H2O + trans-Dodec-2-enoyl-[acyl-carrier protein] | cytoplasm | 4.2.1.59 | - | -
enoyl-[acyl-carrier-protein] reductase (NADH) (n-C12:0) | H+ + NADH + trans-Dodec-2-enoyl-[acyl-carrier protein] => Dodecanoyl-ACP (n-C12:0ACP) + NAD+ | cytoplasm | 1.3.1.9 | LLH_RS09570 | -
3-oxoacyl-[acyl-carrier-protein] synthase (n-C14:0) | Dodecanoyl-ACP (n-C12:0ACP) + H+ + Malonyl-[acyl-carrier protein] => 3-Oxotetradecanoyl-[acyl-carrier protein] + acyl carrier protein + CO2 | cytoplasm | 2.3.1.41 | LLH_RS08455 and LLH_RS08475 | -
3-oxoacyl-[acyl-carrier-protein] reductase (n-C14:0) | 3-Oxotetradecanoyl-[acyl-carrier protein] + H+ + NADPH <=> (R)-3-Hydroxytetradecanoyl-[acyl-carrier protein] + NADP+ | cytoplasm | 1.1.1.100 | LLH_RS07045 or LLH_RS08460 | -
3-hydroxyacyl-[acyl-carrier-protein] dehydratase (n-C14:0) | (R)-3-Hydroxytetradecanoyl-[acyl-carrier protein] => H2O + trans-Tetradec-2-enoyl-[acyl-carrier protein] | cytoplasm | 4.2.1.59 | - | -
enoyl-[acyl-carrier-protein] reductase (NADH) (n-C14:0) | H+ + NADH + trans-Tetradec-2-enoyl-[acyl-carrier protein] => Myristoyl-ACP (n-C14:0ACP) + NAD+ | cytoplasm | 1.3.1.9 | LLH_RS09570 | -
3-oxoacyl-[acyl-carrier-protein] synthase (n-C16:0) | H+ + Malonyl-[acyl-carrier protein] + Myristoyl-ACP (n-C14:0ACP) => 3-Oxohexadecanoyl-[acyl-carrier protein] + acyl carrier protein + CO2 | cytoplasm | 2.3.1.41 | LLH_RS08475 and LLH_RS08455 | -
3-oxoacyl-[acyl-carrier-protein] reductase (n-C16:0) | 3-Oxohexadecanoyl-[acyl-carrier protein] + H+ + NADPH <=> R-3-hydroxypalmitoyl-[acyl-carrier protein] + NADP+ | cytoplasm | 1.1.1.100 | LLH_RS08460 or LLH_RS07045 | -
3-hydroxyacyl-[acyl-carrier-protein] dehydratase (n-C16:0) | R-3-hydroxypalmitoyl-[acyl-carrier protein] => H2O + trans-Hexadec-2-enoyl-[acyl-carrier protein] | cytoplasm | 4.2.1.59 | - | -
enoyl-[acyl-carrier-protein] reductase (NADH) (n-C16:0) | H+ + NADH + trans-Hexadec-2-enoyl-[acyl-carrier protein] => NAD+ + Palmitoyl-ACP (n-C16:0ACP) | cytoplasm | 1.3.1.9 | LLH_RS09570 | -
3-oxoacyl-[acyl-carrier-protein] synthase (n-C18:0) | H+ + Malonyl-[acyl-carrier protein] + Palmitoyl-ACP (n-C16:0ACP) => 3-Oxooctadecanoyl-[acyl-carrier protein] + acyl carrier protein + CO2 | cytoplasm | 2.3.1.41 | LLH_RS08475 and LLH_RS08455 | -
3-oxoacyl-[acyl-carrier-protein] reductase (n-C18:0) | 3-Oxooctadecanoyl-[acyl-carrier protein] + H+ + NADPH <=> (R)-3-Hydroxyoctadecanoyl-[acyl-carrier protein] + NADP+ | cytoplasm | 1.1.1.100 | LLH_RS08460 or LLH_RS07045 | -
3-hydroxyacyl-[acyl-carrier-protein] dehydratase (n-C18:0) | (R)-3-Hydroxyoctadecanoyl-[acyl-carrier protein] => H2O + trans-octadec-2-enoyl-[acyl-carrier protein] | cytoplasm | 4.2.1.59 | - | -
enoyl-[acyl-carrier-protein] reductase (NADH) (n-C18:0) | H+ + NADH + trans-octadec-2-enoyl-[acyl-carrier protein] => NAD+ + Octadecanoyl-ACP (n-C18:0ACP) | cytoplasm | 1.3.1.9 | LLH_RS09570 | -

Genes: LLH_RS08460, LLH_RS07045, LLH_RS08455, LLH_RS08475, LLH_RS09570

Subsystem: Fatty acid synthesis